Reactions with no subsystem in an organism or community that the file does not name
Subsystem of 1496.17319.PATRIC.KEGGprot.bhi (csbl/cdifficile_diet_interactions), a genome-scale metabolic model of an organism or community that the file does not name. It holds 109 reactions and 186 genes.
The model names genes by KEGG entries, such as tsh:Tsac_1655. These are probably homologs, not this organism's own genes.

1. Hydrogen Sulfide Nadp Oxidoreductase (rxn31408_c)
   H2S + 3 H2O + NADP ⇌ Sulfite + NADPH + 5 H+  (cytosol)
   Genes: tsh:Tsac_1655 or cdf:CD630_22330 or cdf:CD630_22310 or cdf:CD630_22320

2. O3-Acetyl-L-serine acetate-lyase (adding hydrogen sulfide) (rxn33241_c), EC 2.5.1.47, 2.5.1.49
   H2S2O3 + O-Acetyl-L-serine + trdrd ⇌ Acetate + H+ + Sulfite + L-Cysteine + trdox  (cytosol)
   Genes: cdf:CD630_15940 or pfla:Pflav_073950 or cdf:CD630_18250 or cdf:CD630_16650

3. Citrate Oxaloacetate-Lyase (Forming Acetate From The Pro-S Carboxymethyl Group Of Citrate) (rxn00265_c), EC 4.1.3.6
   Citrate ⇌ Acetate + Oxaloacetate  (cytosol)
   Genes: rhb:NY08_5174

4. Protein biosynthesis (protein_rxn)
   0.5 L-Isoleucine + 0.5 L-Leucine + 0.05 L-Tryptophan + 0.5 L-Valine + 0.5 L-Alanine + 0.25 L-Arginine + 0.5 L-Asparagine + 0.5 L-Aspartate + 0.05 L-Cysteine + 0.25 L-Glutamine + 0.5 L-Glutamate + 0.5 Glycine + 0.05 L-Histidine + 0.5 L-Lysine + 0.25 L-Methionine + 0.5 L-Phenylalanine + 0.25 L-Proline + 0.5 L-Serine + 0.5 L-Threonine + 0.25 L-Tyrosine + H2O + 20 ATP → Protein biosynthesis + 20 ADP + 20 Phosphate  (cytosol)

5. Biomass Reaction (biomass_GmPos)
   0.4 Protein biosynthesis + 0.15 RNA transcription + 0.05 DNA replication + 0.05 Lipid + 0.2 Cell Wall polymer + 0.2 Cofactor Pool + 20 H2O + 20 ATP → Biomass + 20 ADP + 20 Phosphate  (cytosol)

6. 3'(2'),5'-BISPHOSPHATE-NUCLEOTIDASE-RXN (rxn32810_c), EC 3.1.3.7
   Adenosine 3-5-bisphosphate + H2O → AMP + Phosphate  (cytosol)
   Genes: kst:KSMBR1_2007 or cdc:CD196_1175 or dal:Dalk_2742 or oho:Oweho_1258 or txy:Thexy_1257

7. N-Acetylmuramoyl-Ala amidohydrolase (rxn02875_c), EC 3.5.1.28
   N-Acetylmuramoyl-Ala + H2O ⇌ N-Acetyl-D-muramoate + L-Alanine  (cytosol)
   Genes: pdc:CDIF630_03024 or cth:Cthe_0605 or pek:FFJ24_018405 or pdc:CDIF630_03047 or ctyk:CTK_C04620 or ctyk:CTK_C04630 or carg:RSJ17_10895 or cbk:CLL_A3205 or cdrk:B9W14_18950 or cno:NT01CX_2157 or ddr:Deide_2p01850 or csq:CSCA_5254 or cbol:CGC65_22710 or phx:KGNDJEFE_00736 or bacq:DOE78_23035 or bacy:QF06_16205 or cdc:CD196_2625 or cpo:COPRO5265_1143 or dtn:DTL3_1149 or cdf:CD630_35630 or roc:HF520_02550 or cdc:CD196_1488 or aur:HMPREF9243_1865 or cdf:CD630_18980 or aqt:FN924_06715 or micg:GJV80_20440 or cdf:CD630_01060 or meku:HUW50_01510 or eat:EAT1b_2208 or pdc:CDIF630_02416 or cdf:CD630_09720 or cdc:CD196_0734

8. Pled (rxn26310_c), EC 2.7.7.65
   2 GTP ⇌ cdiGMP + 2 PPi + 2 H+  (cytosol)
   Genes: mev:Metev_1159 or cthd:CDO33_06605 or taf:THA_710 or mzi:HWN40_06070 or gph:GEMMAAP_03145 or pdc:CDIF630_00650 or mpy:Mpsy_3013 or jal:BZG29_19220 or nap:C3L23_00405 or ddf:DEFDS_0740 or afl:Aflv_1936 or emt:CPZ25_011810 or ptn:PTRA_a3180 or brn:D1F64_13535 or pht:BLM14_10260 or csq:CSCA_1944 or acp:A2cp1_2397 or wen:wHa_01880 or mpli:E1742_00420 or mfz:AOB57_012800 or pseg:D3H65_14115 or gba:J421_2715 or ahs:AHALO_0538 or gtl:EP073_00665 or aell:AELL_1564 or clj:CLJU_c28290 or mls:MSLAZ_1145 or mpz:Marpi_0688 or hebr:AEBR_0662 or cdrk:B9W14_01885 or aar:Acear_0873 or mgm:Mmc1_2943 or tjr:TherJR_1765 or nap:C3L23_05350 or cthd:CDO33_10005 or gpa:GPA_18190 or amyt:AMYT_2173 or mbu:Mbur_1899 or cpaf:C6V80_04745 or ome:OLMES_3581 or mbu:Mbur_2108 or kst:KSMBR1_1896 or cck:Ccar_23495 or pleo:OHA_1_00566 or orm:HTY61_05640 or mmaz:MmTuc01_3093

9. Phosphodiesterase (Misleading) (rxn26073_c), EC 3.1.4.52
   H2O + cdiGMP ⇌ 5'-Phosphoguanylyl(3'->5')guanosine + H+  (cytosol)
   Genes: enf:AKI40_0896 or ksc:CD178_02739 or cko:CKO_00437 or vcx:VAA049_1151 or pzu:PHZ_c0552 or kna:B0W47_00965 or enr:H650_10540

10. 2-oxoglutarate synthase (rxn31312_c), EC 1.2.7.3
   Succinyl-CoA + CO2 + H+ + Reducedferredoxin ⇌ 2-Oxoglutarate + CoA + Oxidizedferredoxin  (cytosol)
   Genes: cdf:CD630_01160 or cdf:CD630_01150 or pdc:CDIF630_02669 or pdc:CDIF630_02672 or cdf:CD630_21970 or cdf:CD630_01170 or pdc:CDIF630_02671 or pfu:PF1771 or cdf:CD630_01180 or pdc:CDIF630_02670 or pdc:CDIF630_02431 or cdf:CD630_21980 or cdf:CD630_21991

11. Cytochrome C Oxidase (rxn33884_c), EC 1.7.2.1, 1.9.3.1
   4 Cytochrome c2+ + O2 + 4 H+ ⇌ 4 Cytochrome c3+ + 2 H2O  (cytosol)
   Genes: hhy:Halhy_4875

12. 6-Phospho-Beta-D-Glucosyl-(1->4)-D-Glucose 6-Phosphoglucohydrolase (rxn15078_c), EC 3.2.1.86
   cellobiose 6-phoshate + H2O ⇌ beta-D-Glucose + beta-D-Glucose 6-phosphate  (cytosol)
   Genes: cdc:CD196_2731 or cdf:CD630_08180 or cdf:CD630_31360 or cdf:CD630_31150 or cdf:CD630_31240 or cdc:CD196_0374 or pdc:CDIF630_03362 or cdf:CD630_30950 or cdc:CD196_2927

13. CTP:tRNA cytidylyltransferase (rxn16221_c), EC 2.7.7.72
   tRNA with a 3' cytidine + CTP ⇌ tRNA with a 3' CC + PPi + H+  (cytosol)
   Genes: carg:RSJ17_11065 or taci:TDSAC_1224 or cdc:CD196_2312

14. ATP:tRNA adenylyltransferase (rxn16223_c), EC 2.7.7.72
   tRNA with a 3' CC + ATP ⇌ tRNA with a 3' CCA end + PPi + H+  (cytosol)
   Genes: carg:RSJ17_11065 or taci:TDSAC_1224 or cdc:CD196_2312

15. ATP:adenylylsulfate 3'-phosphotransferase (rxn03372_c), EC 2.7.1.25
   Adenylylselenate + ATP ⇌ 3'-Phosphoadenylylselenate + ADP + H+  (cytosol)
   Genes: azz:DEW08_13305 or cace:CACET_c13400 or rpd:RPD_1153 or dvn:HQ394_03370 or age:AA314_06455 or siw:GH266_22410

16. (5-L-Glutamyl)-Peptide:Se-Methylselenocysteine 5-Glutamyltransferase (rxn06817_c), EC 2.3.2.2
   Se-Methylselenocysteine + (5-L-Glutamyl)-peptide ⇌ 5-L-Glutamyl-Se-methylselenocysteine + Peptide  (cytosol)
   Genes: hpaz:K756_11830 or cdf:CD630_15340

17. gamma-glutamyltranspeptidase family protein (rxn31675_c), EC 2.3.2.2
   Leukotriene C4 + H2O ⇌ LTD4 + 2-Aminoglutaric acid  (cytosol)
   Genes: hpaz:K756_11830 or cdf:CD630_15340

18. Gamma Glutamyl Beta Aminopropiononitrile Amidohydrolase (rxn31443_c)
   2-Aminoglutaric acid + H+ + L-3-Cyanoalanine → gamma-Glutamyl-3-aminopropiononitrile + H2O + CO2  (cytosol)
   Genes: hpaz:K756_11830 or cdf:CD630_15340

19. Udp Glucose Nad 6 Oxidoreductase (rxn31394_c)
   UDP-glucose + H2O + NAD → UDPglucuronate + NADH + 4 H+  (cytosol)
   Genes: cdf:CD630_27710

20. tRNA-guanine:queuine tRNA-ribosyltransferase (rxn06485_c), EC 2.4.2.29
   Base Q + tRNA guanine ⇌ tRNA queuine + Guanine  (cytosol)
   Genes: cdf:CD630_28020 or psf:PSE_3210

21. Methanol Hydrogen Peroxide Oxidoreductase (rxn31397_c), EC 1.11.1.21, 1.11.1.6, 1.11.1.7
   Methanol + H2O2 → Formaldehyde + 2 H2O  (cytosol)
   Genes: rsa:RSal33209_0845

22. 2-dehydro-L-idonate:NADP+ 5-oxidoreductase (rxn15833_c), EC 1.1.1.274
   2-Dehydro-D-galactonate + NADP ⇌ 2,5-diketo-D-gluconate + NADPH + H+  (cytosol)
   Genes: lln:LLNZ_06455

23. NADH:(quinone-acceptor) oxidoreductase (rxn06429_c), EC 1.6.5.2
   Vitamin K + NADH + H+ ⇌ Reduced Vitamin K + NAD  (cytosol)
   Genes: cdf:CD630_08100 or mhi:Mhar_2273 or bbp:BBPR_1114 or dat:HRM2_16600 or dwd:DSCW_49790 or dto:TOL2_C35980 or rpj:N234_36945 or cdc:CD196_1330

24. Glycodeoxycholate amidohydrolase (rxn03094_c), EC 3.5.1.24
   Glycodeoxycholate + H2O ⇌ Deoxycholate + Glycine  (cytosol)
   Genes: micb:MicB006_2476

25. Taurodeoxycholate amidohydrolase (rxn03095_c), EC 3.5.1.24
   Taurodeoxycholate + H2O ⇌ Taurine + Deoxycholate  (cytosol)
   Genes: micb:MicB006_2476

26. Histidinol dehydrogenase (rxn28381_c), EC 1.1.1.23
   H2O + 2 NAD + L-Histidinol ⇌ 2 NADH + 3 H+ + L-Histidine  (cytosol)
   Genes: cdf:CD630_15820

27. precorrin-6Y C5,15-methyltransferase (decarboxylating) (rxn04051_c), EC 2.1.1.132
   Cobalt-precorrin 6B + 2 S-Adenosyl-L-methionine ⇌ Cobalt-precorrin 8 + CO2 + 2 S-Adenosyl-homocysteine + H+  (cytosol)
   Genes: cdf:CD630_34270 or cdf:CD630_34280 or mfs:MFS40622_0928

28. Cyanoglycoside glucohydrolase (rxn32425_c), EC 3.2.1.21
   Cyanoglycoside + H2O ⇌ Cyanohydrin + D-Glucose  (cytosol)
   Genes: noa:BKM31_32915 or now:GBF35_11770

29. B-Galactosidase (rxn29965_c), EC 3.2.1.108, 3.2.1.23
   Galactose + D-Glucose → LACT + H2O  (cytosol)
   Genes: mbas:ALGA_0699

30. UDP-N-acetyl-D-glucosamine:protein-O-beta-N-acetyl-D-glucosaminyl transferase (rxn16520_c), EC 2.4.1.255
   [Protein]-L-serine + UDP-N-acetylglucosamine ⇌ [Protein]-3-O-(N-acetyl-D-glucosaminyl)-L-serine + UDP  (cytosol)
   Genes: aba:Acid345_4728

31. Se-Adenosylselenohomocysteine hydrolase (rxn03378_c), EC 3.3.1.1
   Se-Adenosylselenohomocysteine + H2O ⇌ Selenohomocysteine + Adenosine  (cytosol)
   Genes: prg:RB151_009590

32. (S)-2-Aceto-2-hydroxybutanoate pyruvate-lyase (carboxylating) (rxn31792_c), EC 2.2.1.6
   2-Oxobutyrate + 2-Hydroxyethyl-ThPP ⇌ 2-Aceto-2-hydroxybutanoate + TPP  (cytosol)
   Genes: cdf:CD630_15660

33. 2-Acetolactate pyruvate-lyase (carboxylating) (rxn33391_c), EC 2.2.1.6
   Pyruvate + 2-Hydroxyethyl-ThPP ⇌ TPP + ALCTT  (cytosol)
   Genes: cdf:CD630_15660

34. Sterol Nadph Oxygen Oxidoreductase 14 Methyl Cleaving (rxn31478_c)
   2 Obtusifoliol + 2 NADPH + 3 O2 → 2 delta8,14 -Sterol + 2 H2O + 2 NADP + 2 Formate + 4 H+  (cytosol)
   Genes: mmob:F6R98_20975

35. Lanosterol Nadph Oxygen Oxidoreductase 14 Methyl Cleaving (rxn31477_c)
   2 Lanosterol + 2 NADPH + 3 O2 → 2 4,4-Dimethyl-5alpha-cholesta-8,14,24-trien-3beta-ol + 2 H2O + 2 NADP + 2 Formate + 4 H+  (cytosol)
   Genes: mmob:F6R98_20975

36. rxn03282 (rxn03282_c), EC 1.1.1.1
   5beta-Cholestane-3alpha,7alpha,26-triol + NAD ⇌ 3alpha,7alpha-Dihydroxy-5beta-cholestan-26-al + NADH + H+  (cytosol)
   Genes: toc:Toce_0214

37. 3alpha,7alpha-Dihydroxy-5beta-cholestan-26-al:NAD+ oxidoreductase (rxn33557_c), EC 1.2.1.3
   H2O + NAD + 3alpha,7alpha-Dihydroxy-5beta-cholestan-26-al ⇌ 3alpha,7alpha-Dihydroxy-5beta-cholestanate + NADH + 2 H+  (cytosol)
   Genes: cdf:CD630_22060

38. Monocarboxylic acid amide amidohydrolase (rxn06522_c), EC 3.5.1.4
   Monocarboxylic acid amide + H2O ⇌ Carboxylic acid + NH3  (cytosol)
   Genes: vei:Veis_0353 or lagg:B0E33_10030 or fbt:D770_25305

39. Aconitate Hydratase, Glyoxysome (rxn35518_c), EC 4.2.1.3
   Citrate ⇌ Isocitrate  (cytosol)
   Genes: cdf:CD630_08330

40. Nicotinate Nucleotide Pyrophosphate Phosphoribosyltransferase Carboxylating (rxn31437_c)
   H+ + 5 PRPP + 3 Quinolinate → 6 PPi + 13 CO + 3 Nicotinate ribonucleotide  (cytosol)
   Genes: pdc:CDIF630_02610

41. acetyl-CoA:corrinoid protein O-acetyltransferase (rxn12080_c), EC 2.3.1.169
   Corrinoid + Acetyl-CoA + 2 H+ ⇌ Methylcorrinoid + CoA + CO  (cytosol)
   Genes: cdf:CD630_07280

42. 4-(phosphonooxy)threonine:NAD oxidoreductase (rxn11663_c), EC 1.1.1.262
   NAD + 4-(Phosphonooxy)-threonine → NADH + CO2 + 3-Amino-2-oxopropyl phosphate  (cytosol)
   Genes: rhj:HZY79_12550

43. [enzyme]-S-sulfanylcysteine:tRNA-uridine sulfurtransferase(ATP-hydrolysing) (rxn14132_c), EC 2.8.1.4
   tRNA uridine + C15812 + ATP ⇌ tRNA containing s2U + C15811 + PPi + AMP  (cytosol)
   Genes: pdc:CDIF630_01434 or rxy:Rxyl_1354

44. UDP-glucose:ditrans,octacis-undecaprenyl-phosphate glucose phosphotransferase (rxn16485_c), EC 2.7.8.31
   (2Z,6Z,10Z,14Z,18Z,22Z,26Z,30Z,34E,38E)-3,7,11,15,19,23,27,31,35,39,43-undecamethyltetratetraconta-2,6,10,14,18,22,26,30,34,38,42-undecaen-1-yl phosphate + UDP-glucose ⇌ alpha-D-Glucopyranosyl-diphospho-ditrans,octacis-undecaprenol + UMP  (cytosol)
   Genes: pbor:BSF38_00473

45. ATP:N-acetyl-D-glucosamine 1-phosphotransferase (rxn15882_c), EC 2.7.1.162
   ATP + N-Acetyl-beta-D-glucosamine ⇌ 2-acetamido-2-deoxy-1-O-phosphonato-alpha-D-glucopyranose + ADP + H+  (cytosol)
   Genes: rtr:RTCIAT899_CH00165 or mro:MROS_1678

46. Purine-Nucleoside:Phosphate Ribosyltransferase (rxn01684_c), EC 2.4.2.1
   Purine + Ribose 1-phosphate → Nebularine + Phosphate  (cytosol)
   Genes: cdc:CD196_1084 or ols:Olsu_1422

47. Dihydrolipoamide Dehydrogenase (rxn38078_c), EC 1.8.1.4
   NAD + Dihydrolipoamide ⇌ NADH + H+ + Lipoamide  (cytosol)
   Genes: cdf:CD630_07230 or cdc:CD196_0040

48. 3-Methyl-2-Oxobutanoate:Lipoamide Oxidoreductase(Decarboxylating And Acceptor-2-Methylpropanoylating) (rxn30541_c), EC 1.2.4.4
   Lipoamide + H+ + 3-Methyl-2-oxobutanoate → S-(2-Methylpropionyl)-dihydrolipoamide + CO2  (cytosol)
   Genes: vbs:EGM51_15505

49. 2-oxoisovalerate dehydrogenase, putative / 3-methyl-2-oxobutanoate dehydrogenase, putative / branched-chain alpha-keto acid dehydrogenase E1 alpha subunit, putative (rxn31250_c), EC 1.2.4.4
   2-Oxo-3-methylvalerate + H+ + Lipoamide ⇌ S-(2-Methylbutanoyl)-dihydrolipoamide + CO2  (cytosol)
   Genes: vbs:EGM51_15505

50. PYRUVATEDECARB-RXN (rxn38276_c), EC 1.2.4.1
   Pyruvate + H+ + Lipoamide → CO2 + S-Acetyldihydrolipoamide  (cytosol)
   Genes: scp:HMPREF0833_10513 or lgo:JCM16774_1759

51. Fructokinase (rxn33497_c), EC 2.7.1.1, 2.7.1.4
   ATP + D-Fructose ⇌ ADP + H+ + D-fructose-6-phosphate  (cytosol)
   Genes: cdc:CD196_1726

52. Atp:L-Selenomethione S-Adenosyltransferase (rxn03264_c), EC 2.5.1.6
   H2O + ATP + Selenomethionine ⇌ Se-Adenosylselenomethionine + Phosphate + PPi + H+  (cytosol)
   Genes: cdf:CD630_01300

53. 2-Propyn-1-al:NAD+ oxidoreductase (rxn32956_c), EC 1.2.1.3
   2-Propyn-1-al + H2O + NAD ⇌ Propynoate + NADH + 2 H+  (cytosol)
   Genes: cdf:CD630_22060

54. dTDPglucose 4-epimerase (rxn32605_c), EC 5.1.3.2
   dTDPglucose ⇌ dTDP-galactose  (cytosol)
   Genes: cdc:CD196_2555

55. Diphthine:ammonia ligase (ADP-forming) (rxn06425_c), EC 6.3.1.14, 6.3.2.22
   Diphthine + ATP + NH3 ⇌ Diphthamide + ADP + Phosphate + H+  (cytosol)
   Genes: pdc:CDIF630_01578

56. RNA transcription (rna_rxn)
   0.5 CTP + 0.5 UTP + 2 ATP + 0.5 GTP + H2O → RNA transcription + 2 ADP + 2 Phosphate + PPi  (cytosol)

57. 4-amino-2-methyl-5-phosphomethylpyrimidine synthetase (rxn08131_c)
   H2O + NAD + AIR → NADH + 2 Formate + 3 H+ + 4-Amino-5-phosphomethyl-2-methylpyrimidine  (cytosol)

58. Sodium Pump (rxn18910_c), EC 3.6.3.9, 7.2.2.l
   H2O [extracellular] + 2 K+ [extracellular] + ATP [cytosol] + 3 Na+ [extracellular] ⇌ 2 K+ [cytosol] + ADP [cytosol] + Phosphate [cytosol] + H+ [cytosol] + 3 Na+ [cytosol]

59. diacylglycerol kinase (n-C14:0) (rxn08295_c), EC 2.7.1.107
   1,2-Diacyl-sn-glycerol ditetradecanoyl + ATP ⇌ ADP + 1,2-ditetradecanoyl-sn-glycerol 3-phosphate  (cytosol)

60. Phospholipase A1 (phosphatidate, n-C14:0) (periplasm) (rxn09124_c), EC 3.1.1.32
   1,2-ditetradecanoyl-sn-glycerol 3-phosphate + H2O ⇌ Myristic acid + 2-tetradecanoyl-sn-glycerol 3-phosphate + H+  (cytosol)

61. Lysophospholipase L2 (2-acylglycerophosphotidate, n-C14:0) (rxn08818_c), EC 3.1.1.5
   H2O + 2-tetradecanoyl-sn-glycerol 3-phosphate ⇌ 2 H+ + Glycerol-3-phosphate + Myristic acid  (cytosol)

62. Lysophospholipase L2 (2-acylglycerophosphotidate, n-C16:0) (rxn08820_c), EC 3.1.1.5
   2-hexadecanoyl-sn-glycerol 3-phosphate + H2O ⇌ 2 H+ + Glycerol-3-phosphate + Palmitate  (cytosol)

63. Phosphatidylglycerol synthase (n-C14:0) (rxn09109_c), EC 2.7.8.5
   CDP-1,2-ditetradecanoylglycerol + Glycerol-3-phosphate ⇌ CMP + Phosphatidylglycerophosphate ditetradecanoyl  (cytosol)

64. Lipid composition (lipid_rxn)
   0.005 Phosphatidylglycerophosphate ditetradecanoyl + 0.005 Phosphatidylglycerophosphate dihexadecanoyl + 0.005 Phosphatidylglycerol dioctadecanoyl + 0.005 Diglucosyl-1,2 dipalmitoylglycerol + 0.005 Diglucosyl-1,2 dimyristoylglycerol + 0.005 Monoglucosyl-1,2 dipalmitoylglycerol + 0.005 Monoglucosyl-1,2 dimyristoylglycerol → Lipid  (cytosol)

65. Lysophospholipase L1 (2-acylglycerophosphotidate, n-C18:0) (periplasm) (rxn08801_c), EC 3.1.1.5
   H2O + 1-octadecanoyl-sn-glycerol 3-phosphate ⇌ H+ + Glycerol-3-phosphate + ocdca  (cytosol)

66. Phosphatidylglycerol synthase (n-C16:0) (rxn09111_c), EC 2.7.8.5
   Glycerol-3-phosphate + CDP-1,2-dihexadecanoylglycerol ⇌ CMP + Phosphatidylglycerophosphate dihexadecanoyl  (cytosol)

67. Phospholipase A2 (phosphatidate, n-C18:0) (periplasm) (rxn09149_c), EC 3.1.1.4
   1,2-dioctadecanoyl-sn-glycerol 3-phosphate + H2O ⇌ 1-octadecanoyl-sn-glycerol 3-phosphate + 2 H+ + ocdca  (cytosol)

68. Phospholipase A1 (phosphatidate, n-C16:0) (periplasm) (rxn09126_c), EC 3.1.1.32
   H2O + 1,2-dihexadecanoyl-sn-glycerol 3-phosphate ⇌ H+ + Palmitate + 2-hexadecanoyl-sn-glycerol 3-phosphate  (cytosol)

69. CDP-Diacylglycerol pyrophostatase (n-C14:0) (rxn08200_c), EC 3.6.1.26
   CDP-1,2-ditetradecanoylglycerol + H2O ⇌ CMP + H+ + 1,2-ditetradecanoyl-sn-glycerol 3-phosphate  (cytosol)

70. Protoporphyrinogen oxidase (rxn28460_c), EC 1.3.3.4
   3 O2 + 6 H+ + ProtoporphyrinogenIX ⇌ 6 H2O + Protoporphyrin  (cytosol)

71. protoporphyrinogen oxidase (anaerobic) (rxn09180_c), EC 1.3.3.4
   3 Fumarate + ProtoporphyrinogenIX ⇌ 3 Succinate + Protoporphyrin  (cytosol)

72. diacylglycerol kinase (n-C16:0) (rxn34879_c), EC 2.7.1.107
   1,2-Diacyl-sn-glycerol dihexadecanoyl + ATP ⇌ 1,2-dihexadecanoyl-sn-glycerol 3-phosphate + ADP  (cytosol)

73. CDP-Diacylglycerol pyrophostatase (n-C16:0) (rxn08202_c), EC 3.6.1.26
   CDP-1,2-dihexadecanoylglycerol + H2O ⇌ CMP + H+ + 1,2-dihexadecanoyl-sn-glycerol 3-phosphate  (cytosol)

74. Deoxycytidine kinase (rxn38868_c), EC 2.7.1.74
   ATP + Deoxycytidine → H+ + dCMP + dGDP  (cytosol)

75. Deoxycytidine kinase (rxn38867_c), EC 2.7.1.74
   dGTP + Deoxycytidine ⇌ ADP + H+ + dCMP  (cytosol)

76. rxn47121_c
   UTP + Deoxyadenosine ⇌ UDP + H+ + dAMP  (cytosol)

77. palmitoyl-UDP-glucosyltransferase (monoglucosyl) (rxn10280_c)
   UDP-glucose + 1,2-Diacyl-sn-glycerol dihexadecanoyl ⇌ UDP + Monoglucosyl-1,2 dipalmitoylglycerol  (cytosol)

78. palmitoyl-UDP-glucosyltransferase (diglucosyl) (rxn10271_c)
   UDP-glucose + Monoglucosyl-1,2 dipalmitoylglycerol ⇌ UDP + Diglucosyl-1,2 dipalmitoylglycerol  (cytosol)

79. Teichoic acid biosynthesis (teichoicacid_rxn)
   CDPglycerol + N-Acetyl-beta-D-mannosaminyl-1,4-N-acetyl-D- glucosaminyldiphosphoundecaprenol → CMP + Teichoic acid  (cytosol)

80. Gram positive cell wall biosynthesis (GmPos_cellwall)
   0.05 Teichoic acid + 1.5 generic peptidoglycan (mass) → Cell Wall polymer  (cytosol)

81. alcohol dehydrogenase [NAD(P)+] (rxn36080_c), EC 1.1.1.71
   Fenchyl alcohol + NADP ⇌ NADPH + H+ + Geranial  (cytosol)

82. Aldehyde Dehydrogenase [Nad(P)+] (rxn36506_c), EC 1.2.1.5
   Geranial + H2O + NADP + 2 H+ ⇌ Decanoate + NADPH  (cytosol)

83. DNA replication (dna_rxn)
   dATP + 0.5 dCTP + TTP + 0.5 dGTP + 4 ATP + H2O → DNA replication + 4 ADP + 4 Phosphate + PPi  (cytosol)

84. Peptidoglycan synthesis (peptidoglycan_rxn)
   Undecaprenyl-diphospho-N-acetylmuramoyl-(N-acetylglucosamine)-L-alanyl-gamma-D-glutamyl-L-lysyl-D-alanyl-D-alanine + Undecaprenyl-diphospho-N-acetylmuramoyl--N-acetylglucosamine-L-ala-D-glu-meso-2-6-diaminopimeloyl-D-ala-D-ala + 4 ATP + H2O → generic peptidoglycan (mass) + Bactoprenyl diphosphate + 0.5 D-Alanine + 4 ADP + 4 Phosphate  (cytosol)

85. nitrite oxidase (rxn14184_c)
   O2 + 2 Nitrite → 2 H+ + 2 Nitrate  (cytosol)

86. myristoyl-UDP-glucosyltransferase (monoglucosyl) (rxn10281_c)
   UDP-glucose + 1,2-Diacyl-sn-glycerol ditetradecanoyl ⇌ UDP + Monoglucosyl-1,2 dimyristoylglycerol  (cytosol)

87. myristoyl-UDP-glucosyltransferase (diglucosyl) (rxn10272_c)
   UDP-glucose + Monoglucosyl-1,2 dimyristoylglycerol ⇌ UDP + Diglucosyl-1,2 dimyristoylglycerol  (cytosol)

88. stearoyl-CoA desaturase (n-C18:0CoA -> n-C18:1CoA) (rxn09458_c)
   NADPH + O2 + 2 H+ + strcoa ⇌ 2 H2O + NADP + Octadecenoyl-CoA  (cytosol)

89. fatty-acid--CoA ligase (octadecenoate) (rxn09448_c)
   ATP + CoA + octadecenoate ⇌ Octadecenoyl-CoA + PPi + AMP  (cytosol)

90. Fatty acid oxidation (double bond on even num. carbon), peroxisomal (rxn09468_c)
   8 H2O + 8 NAD + NADPH + 8 O2 + 8 CoA + Octadecenoyl-CoA ⇌ 8 NADH + NADP + 9 Acetyl-CoA + 8 H2O2 + 8 H+  (cytosol)

91. Acetyl-Coa Carboxylase (Biotin-Dependent) (rxn34705_c), EC 6.4.1.2
   Acetyl-CoA + Carboxybiotin-carboxyl-carrier protein ⇌ Malonyl-CoA + Holo-[carboxylase]  (cytosol)
   Genes: cdf:CD630_19370 or cdf:CD630_19360

92. fatty acid synthase (n-C8:0), lumped reaction (rxn09420_c)
   6 NADPH + Acetyl-CoA + 8 H+ + 3 Malonyl-CoA → octanoate + 2 H2O + 6 NADP + 4 CoA + 3 CO2  (cytosol)

93. fatty acid synthase (n-C10:0) (rxn09443_c)
   2 NADPH + 3 H+ + Malonyl-CoA + octanoate → H2O + 2 NADP + CoA + CO2 + Decanoate  (cytosol)

94. B-Ketoacyl Synthetase (Octadecanoate) (rxn10029_c)
   16 NADPH + Acetyl-CoA + 23 H+ + 8 Malonyl-CoA → 7 H2O + 16 NADP + 9 CoA + 8 CO2 + ocdca  (cytosol)

95. B-Ketoacyl Synthetase (Palmitate, N-C16:0) (rxn05291_c)
   14 NADPH + Acetyl-CoA + 20 H+ + 7 Malonyl-CoA → 6 H2O + 14 NADP + 8 CoA + 7 CO2 + Palmitate  (cytosol)

96. b-ketoacyl synthetase (n-C18:1) (rxn10030_c)
   15 NADPH + Acetyl-CoA + 22 H+ + 8 Malonyl-CoA ⇌ 7 H2O + 15 NADP + 9 CoA + 8 CO2 + octadecenoate  (cytosol)

97. Fatty acid oxidation (octadecenoate) (rxn10643_c)
   octadecenoate + 8 H2O + ATP + 8 NAD + 9 CoA + 7 FAD ⇌ 8 NADH + PPi + AMP + 9 Acetyl-CoA + 9 H+ + 7 FADH2  (cytosol)

98. Cofactor Pool (cofactor_rxn)
   0.005 Mn2+ + 0.005 BIOT + 0.005 PAN + 0.005 Pyridoxol + 0.005 Folate + 0.005 Nicotinamide + 0.005 ABEE + 0.005 Riboflavin + 0.005 Thiamin + 0.005 Co2+ + 0.005 Mg + 0.005 Na+ + 0.005 Ca2+ + 0.005 Fe2+ + 0.005 K+ + 0.005 Cl- + 0.005 Acetyl-CoA + 0.0005 CoA + 0.0005 FAD + 0.005 NAD + 0.005 NADH + 0.005 NADP + 0.005 NADPH + 0.005 ATP + 0.005 ADP + 0.5 Phosphate + 0.005 PPi + 0.005 GTP + 0.005 GDP → Cofactor Pool  (cytosol)

99. 1,2-Dihydroxy-1,2-dihydrophenylacetyl-CoA Hydratase/Isomerase/Ketothiolase complex (rxn12772_c)
   1,2-Dihydroxy-1,2-dihydrophenylacetyl-CoA + 2 H2O + CoA ⇌ Acetyl-CoA + H+ + (3S)-3-Hydroxyadipyl-CoA + H2  (cytosol)

100. b-ketoacyl synthetase (n-C14:0) (rxn05744_c)
   12 NADPH + Acetyl-CoA + 17 H+ + 6 Malonyl-CoA → 5 H2O + 12 NADP + 7 CoA + 6 CO2 + Myristic acid  (cytosol)

101. FA_Synth (rxn30666_c)
   H2O + 7 ATP + 14 NADPH + 8 Acetyl-CoA + 6 H+ → 14 NADP + 7 ADP + 7 Phosphate + 8 CoA + Palmitate  (cytosol)

102. Phenylacetyl-CoA oxygenase/reductase (rxn12776_c)
   O2 + Phenylacetyl-CoA + H2 ⇌ 1,2-Dihydroxy-1,2-dihydrophenylacetyl-CoA  (cytosol)

103. RXN-11289 (rxn28184_c)
   Isopentenyldiphosphate + DMAPP + H2 ⇌ neryl diphosphate + PPi + 4 H+  (cytosol)

104. RXN-11280 (rxn28180_c)
   neryl diphosphate + 3 H+ ⇌ neryl cation + PPi  (cytosol)

105. RXN-11281 (rxn28181_c)
   neryl cation ⇌ alpha-terpinyl cation + H2  (cytosol)

106. RXN-11287 (rxn28183_c)
   alpha-terpinyl cation ⇌ H+ + (-)-beta-Phellandrene  (cytosol)

107. biotin carboxylase (rxn34708_c), EC 6.3.4.14
   H2CO3 + Holo-[carboxylase] + ATP ⇌ Carboxybiotin-carboxyl-carrier protein + ADP + Phosphate + H+  (cytosol)
   Genes: cdf:CD630_19380

108. cardiolipin synthase (periplasmic, n-C18:0) (rxn08231_c)
   2 Phosphatidylglycerol dioctadecanoyl ⇌ cardiolipin tetraoctadecanoyl + Glycerol  (cytosol)

109. cardiolipin hydrolase (periplasm, n-C18:0) (rxn08224_c)
   cardiolipin tetraoctadecanoyl + H2O ⇌ 1,2-dioctadecanoyl-sn-glycerol 3-phosphate + Phosphatidylglycerol dioctadecanoyl  (cytosol)

Genes: tsh:Tsac_1655, cdf:CD630_22330, cdf:CD630_22310, cdf:CD630_22320, kst:KSMBR1_2007, cdc:CD196_1175, dal:Dalk_2742, oho:Oweho_1258, txy:Thexy_1257, pdc:CDIF630_03024, cth:Cthe_0605, pek:FFJ24_018405, pdc:CDIF630_03047, ctyk:CTK_C04620, ctyk:CTK_C04630, carg:RSJ17_10895, cbk:CLL_A3205, cdrk:B9W14_18950, cno:NT01CX_2157, ddr:Deide_2p01850, csq:CSCA_5254, cbol:CGC65_22710, phx:KGNDJEFE_00736, bacq:DOE78_23035, bacy:QF06_16205, cdc:CD196_2625, cpo:COPRO5265_1143, dtn:DTL3_1149, cdf:CD630_35630, roc:HF520_02550, cdc:CD196_1488, aur:HMPREF9243_1865, cdf:CD630_18980, aqt:FN924_06715, micg:GJV80_20440, cdf:CD630_01060, meku:HUW50_01510, eat:EAT1b_2208, pdc:CDIF630_02416, cdf:CD630_09720, cdc:CD196_0734, cdf:CD630_19380, mev:Metev_1159, cthd:CDO33_06605, taf:THA_710, mzi:HWN40_06070, gph:GEMMAAP_03145, pdc:CDIF630_00650, mpy:Mpsy_3013, jal:BZG29_19220, nap:C3L23_00405, ddf:DEFDS_0740, afl:Aflv_1936, emt:CPZ25_011810, ptn:PTRA_a3180, brn:D1F64_13535, pht:BLM14_10260, csq:CSCA_1944, acp:A2cp1_2397, wen:wHa_01880, mpli:E1742_00420, mfz:AOB57_012800, pseg:D3H65_14115, gba:J421_2715, ahs:AHALO_0538, gtl:EP073_00665, aell:AELL_1564, clj:CLJU_c28290, mls:MSLAZ_1145, mpz:Marpi_0688, hebr:AEBR_0662, cdrk:B9W14_01885, aar:Acear_0873, mgm:Mmc1_2943, tjr:TherJR_1765, nap:C3L23_05350, cthd:CDO33_10005, gpa:GPA_18190, amyt:AMYT_2173, mbu:Mbur_1899, cpaf:C6V80_04745, ome:OLMES_3581, mbu:Mbur_2108, kst:KSMBR1_1896, cck:Ccar_23495, pleo:OHA_1_00566, orm:HTY61_05640, mmaz:MmTuc01_3093, cdf:CD630_01160, cdf:CD630_01150, pdc:CDIF630_02669, pdc:CDIF630_02672, cdf:CD630_21970, cdf:CD630_01170, pdc:CDIF630_02671, pfu:PF1771, cdf:CD630_01180, pdc:CDIF630_02670, pdc:CDIF630_02431, cdf:CD630_21980, cdf:CD630_21991, hhy:Halhy_4875, cdc:CD196_2731, cdf:CD630_08180, cdf:CD630_31360, cdf:CD630_31150, cdf:CD630_31240, cdc:CD196_0374, pdc:CDIF630_03362, cdf:CD630_30950, cdc:CD196_2927, carg:RSJ17_11065, taci:TDSAC_1224, cdc:CD196_2312, azz:DEW08_13305, cace:CACET_c13400, rpd:RPD_1153, dvn:HQ394_03370, age:AA314_06455, siw:GH266_22410, hpaz:K756_11830, cdf:CD630_15340, cdf:CD630_27710, cdf:CD630_28020, psf:PSE_3210, cdf:CD630_15940, pfla:Pflav_073950, cdf:CD630_18250, cdf:CD630_16650, rsa:RSal33209_0845, lln:LLNZ_06455, enf:AKI40_0896, ksc:CD178_02739, cko:CKO_00437, vcx:VAA049_1151, pzu:PHZ_c0552, kna:B0W47_00965, enr:H650_10540, cdf:CD630_08100, mhi:Mhar_2273, bbp:BBPR_1114, dat:HRM2_16600, dwd:DSCW_49790, dto:TOL2_C35980, rpj:N234_36945, cdc:CD196_1330, micb:MicB006_2476, cdf:CD630_15820, cdf:CD630_34270, cdf:CD630_34280, mfs:MFS40622_0928, noa:BKM31_32915, now:GBF35_11770, vbs:EGM51_15505, aba:Acid345_4728, scp:HMPREF0833_10513, lgo:JCM16774_1759, prg:RB151_009590, cdf:CD630_15660, mmob:F6R98_20975, toc:Toce_0214, vei:Veis_0353, lagg:B0E33_10030, fbt:D770_25305, cdf:CD630_08330, mbas:ALGA_0699, cdf:CD630_19370, cdf:CD630_19360, pdc:CDIF630_02610, cdf:CD630_07280, rhj:HZY79_12550, pdc:CDIF630_01434, rxy:Rxyl_1354, pbor:BSF38_00473, rtr:RTCIAT899_CH00165, mro:MROS_1678, cdc:CD196_1084, ols:Olsu_1422, cdf:CD630_07230, cdc:CD196_0040, rhb:NY08_5174, cdc:CD196_1726, cdf:CD630_01300, cdf:CD630_22060, cdc:CD196_2555, pdc:CDIF630_01578